Inorganic Ion Transport and Metabolism in Pseudomonas putida KT2440
Subsystem of m9-EX_glc_e7.44-EX_h2o2_e0.5-oxidative_stress_7minContext_Model (extrevaro/e-merlin), a genome-scale metabolic model of Pseudomonas putida KT2440. It holds 47 reactions and 82 genes.
The model file names no subsystems; reactions are grouped by the subsystem or pathway that their identifiers have in BiGG, VMH, KEGG or MetaCyc, so a group may be only a fragment of its pathway.

1. Calcium / sodium antiporter (1:1)
   Calcium [cytosol] + Sodium [periplasm] <-> Calcium [periplasm] + Sodium [cytosol]
   Genes: PP_0928

2. Cadmium (Cd+2) ABC transporter (periplasm), EC 3.6.3.3, 3.6.3.46
   ATP C10H12N5O13P3 [cytosol] + Cadmium [cytosol] + H2O [cytosol] -> ADP C10H12N5O10P2 [cytosol] + Cadmium [periplasm] + H+ [cytosol] + Phosphate [cytosol]
   Genes: PP_5139

3. Cadmium (Cd+2) transport out via proton antiport (periplasm)
   Cadmium [cytosol] + H+ [periplasm] -> Cadmium [periplasm] + H+ [cytosol]
   Genes: PP_4774

4. FMNH2-dependent monooxygenase, EC 1.14.14.5
   Reduced FMN + Isethionic acid + O2 -> FMN C17H19N4O9P + Glycolaldehyde + H+ + H2O + Sulfite  (cytosol)
   Genes: PP_0238 or PP_2765 or PP_3219

5. FMNH2-dependent monooxygenase (methanesulfonate), EC 1.14.14.34, 1.14.14.5, 1.14.14.
   Reduced FMN + Methanesulfonate + O2 -> FMN C17H19N4O9P + Formaldehyde + H+ + H2O + Sulfite  (cytosol)
   Genes: PP_0238

6. FMNH2-dependent monooxygenase (ethanesulfonate)
   Reduced FMN + Ethanesulfonate + O2 -> Acetaldehyde + FMN C17H19N4O9P + H+ + H2O + Sulfite  (cytosol)
   Genes: PP_0238

7. FMNH2-dependent monooxygenase (butanesulfonate), EC 1.14.14.5
   Butanesulfonate + Reduced FMN + O2 -> Butanal C4H8O + FMN C17H19N4O9P + H+ + H2O + Sulfite  (cytosol)
   Genes: PP_0238

8. FMNH2-dependent monooxygenase (sulfoacetate)
   Reduced FMN + O2 + Sulfoacetate -> FMN C17H19N4O9P + Glyoxylate + H+ + H2O + Sulfite  (cytosol)
   Genes: PP_0238

9. Fe-enterobactin transport via ABC system (periplasm), EC 3.6.3.34
   ATP C10H12N5O13P3 [cytosol] + Fe-enterobactin [periplasm] + H2O [cytosol] -> ADP C10H12N5O10P2 [cytosol] + Fe-enterobactin [cytosol] + H+ [cytosol] + Phosphate [cytosol]

10. Fe-enterobactin reduction (Fe(III)-unloading)
   Flavin adenine dinucleotide reduced + 2 Fe-enterobactin -> 2 Enterochelin + Flavin adenine dinucleotide oxidized + 2 Fe2+ + 2 H+  (cytosol)

11. Iron (Fe+2) transport out via proton antiport (periplasm)
   Fe2+ [cytosol] + H+ [periplasm] -> Fe2+ [periplasm] + H+ [cytosol]
   Genes: PP_4774

12. Ferroxidase, EC 1.16.3.1
   4 Fe2+ + 4 H+ + O2 -> 4 Iron (Fe3+) + 2 H2O  (periplasm)
   Genes: PP_1082 or PP_2205 or PP_5380

13. Iron (III) transport via ABC system (periplasm to cytoplasm), EC 3.6.3.30
   ATP C10H12N5O13P3 [cytosol] + Iron (Fe3+) [periplasm] + H2O [cytosol] -> ADP C10H12N5O10P2 [cytosol] + Iron (Fe3+) [cytosol] + H+ [cytosol] + Phosphate [cytosol]
   Genes: (PP_1078 and PP_4881 and PP_4882) or (PP_1078 and PP_5195 and PP_5196)

14. Enterochelin transport (secretion periplasm)
   Enterochelin [periplasm] + H+ [periplasm] -> Enterochelin [extracellular space] + H+ [cytosol]

15. Enterobactin Fe(III) binding (spontaneous)
   Enterochelin + Iron (Fe3+) -> Fe-enterobactin  (extracellular space)
   Genes: PP_s0001

16. Mercury (Hg+2) transport out via proton antiport (periplasm)
   H+ [periplasm] + Mercury charged 2 Hg [cytosol] -> H+ [cytosol] + Mercury charged 2 Hg [periplasm]
   Genes: PP_4774

17. Magnesium (+2) transport in via diffusion
   Magnesium [periplasm] -> Magnesium [cytosol]
   Genes: PP_1843 or PP_4471

18. Magnesium (Mg+2) ABC transporter (ubtake, periplasm), EC 3.6.3.2
   ATP C10H12N5O13P3 [cytosol] + H2O [cytosol] + Magnesium [periplasm] -> ADP C10H12N5O10P2 [cytosol] + H+ [cytosol] + Magnesium [cytosol] + Phosphate [cytosol]
   Genes: PP_2645

19. Molybdate transport via ABC system (periplasm), EC 3.6.3.29
   ATP C10H12N5O13P3 [cytosol] + H2O [cytosol] + Molybdate [periplasm] -> ADP C10H12N5O10P2 [cytosol] + H+ [cytosol] + Molybdate [cytosol] + Phosphate [cytosol]
   Genes: PP_3828 and PP_3829 and PP_3830

20. Sodium proton antiporter (H:NA is 2) (periplasm)
   2 H+ [periplasm] + Sodium [cytosol] -> 2 H+ [cytosol] + Sodium [periplasm]
   Genes: PP_1132 or PP_3958

21. Ammonia reversible transport (periplasm)
   Ammonium [periplasm] <-> Ammonium [cytosol]
   Genes: PP_2106 or PP_5233

22. Nitrite transport in via proton symport, reversible (periplasm)
   H+ [periplasm] + Nitrite [periplasm] <-> H+ [cytosol] + Nitrite [cytosol]
   Genes: PP_1156 or PP_2092

23. O2 transport via diffusion (periplasm)
   O2 [periplasm] <-> O2 [cytosol]
   Genes: PP_s0001

24. Phosphate reversible transport via symport (periplasm)
   H+ [periplasm] + Phosphate [periplasm] <-> H+ [cytosol] + Phosphate [cytosol]
   Genes: PP_1373 or PP_4103

25. Phosphate transport via ABC system (uptake, periplasm), EC 3.6.3.27
   ATP C10H12N5O13P3 [cytosol] + H2O [cytosol] + Phosphate [periplasm] -> ADP C10H12N5O10P2 [cytosol] + H+ [cytosol] + 2 Phosphate [cytosol]
   Genes: (PP_2656 and PP_2657 and PP_2658 and PP_2659) or (PP_5326 and PP_5327 and PP_5328 and PP_5329)

26. Selenatenate transport via ABC system (periplasm)
   ATP C10H12N5O13P3 [cytosol] + H2O [cytosol] + Selenate [periplasm] -> ADP C10H12N5O10P2 [cytosol] + H+ [cytosol] + Phosphate [cytosol] + Selenate [cytosol]
   Genes: (PP_0231 and PP_0232 and PP_0233) or (PP_0237 and PP_0239 and PP_0240) or (PP_4305 and PP_5168 and PP_5170 and PP_5171) or (PP_5168 and PP_5169 and PP_5170 and PP_5171)

27. Sulfate transport in via proton symport (periplasm to cytoplasm)
   H+ [periplasm] + Sulfate [periplasm] -> H+ [cytosol] + Sulfate [cytosol]
   Genes: PP_0718 or PP_1407

28. Sulfate transport via ABC system (periplasm), EC 3.6.3.25
   ATP C10H12N5O13P3 [cytosol] + H2O [cytosol] + Sulfate [periplasm] -> ADP C10H12N5O10P2 [cytosol] + H+ [cytosol] + Phosphate [cytosol] + Sulfate [cytosol]
   Genes: (PP_4305 and PP_5168 and PP_5169 and PP_5170) or (PP_5168 and PP_5169 and PP_5170 and PP_5171)

29. Thiosulfate transport via ABC system (periplasm), EC 3.6.3.25
   ATP C10H12N5O13P3 [cytosol] + H2O [cytosol] + Thiosulfate [periplasm] -> ADP C10H12N5O10P2 [cytosol] + H+ [cytosol] + Phosphate [cytosol] + Thiosulfate [cytosol]
   Genes: (PP_4305 and PP_5168 and PP_5169 and PP_5170) or (PP_5168 and PP_5169 and PP_5170 and PP_5171)

30. Tungstate transport via ABC system (periplasm), EC 3.6.3.55
   ATP C10H12N5O13P3 [cytosol] + H2O [cytosol] + Tungstate [periplasm] -> ADP C10H12N5O10P2 [cytosol] + H+ [cytosol] + Phosphate [cytosol] + Tungstate [cytosol]
   Genes: PP_3828 and PP_3829 and PP_3830

31. Chloride transport out via proton antiport (2:1) (periplasm)
   2 Chloride [periplasm] + H+ [cytosol] -> 2 Chloride [cytosol] + H+ [periplasm]
   Genes: PP_3959

32. Copper (Cu+2) ABC transporter (periplasm), EC 3.6.3, 3.6.3.4
   ATP C10H12N5O13P3 [cytosol] + Copper [cytosol] + H2O [cytosol] -> ADP C10H12N5O10P2 [cytosol] + Copper [periplasm] + H+ [cytosol] + Phosphate [cytosol]
   Genes: PP_0586

33. Copper transport in via permease (no H+)
   Copper [periplasm] -> Copper [cytosol]

34. Potassium ABC transporter (periplasm), EC 3.6.3.10, 3.6.3.12
   ATP C10H12N5O13P3 [cytosol] + Potassium [periplasm] + H2O [cytosol] -> ADP C10H12N5O10P2 [cytosol] + H+ [cytosol] + Potassium [cytosol] + Phosphate [cytosol]
   Genes: PP_4159 and PP_4160 and PP_4161

35. Potassium transport out via proton antiport (periplasm)
   H+ [periplasm] + Potassium [cytosol] -> H+ [cytosol] + Potassium [periplasm]
   Genes: PP_0713 or PP_3311 or PP_5066 or PP_5246 or (PP_2225 and PP_2226 and PP_2227 and PP_2228 and PP_2229 and PP_2230)

36. Potassium transport in via proton symport (periplasm)
   H+ [periplasm] + Potassium [periplasm] -> H+ [cytosol] + Potassium [cytosol]
   Genes: PP_1200 or (PP_0065 and PP_3953) or (PP_0065 and PP_4507)

37. Manganese (Mn+2) transport out via proton antiport (periplasm)
   H+ [periplasm] + Manganese [cytosol] -> H+ [cytosol] + Manganese [periplasm]
   Genes: PP_4774

38. Manganese Mn2 transport via ABC system periplasm, EC 3.6.3.35
   ATP C10H12N5O13P3 [cytosol] + H2O [cytosol] + Manganese [periplasm] -> ADP C10H12N5O10P2 [cytosol] + H+ [cytosol] + Manganese [cytosol] + Phosphate [cytosol]
   Genes: PP_3801 and PP_3802 and PP_3803

39. Nickle (Ni+2) transport out via proton antiport (periplasm)
   H+ [periplasm] + Nickel [cytosol] -> H+ [cytosol] + Nickel [periplasm]
   Genes: PP_4774

40. Nickel (+2) transport in via permease (no H+)
   Nickel [periplasm] -> Nickel [cytosol]
   Genes: PP_1843

41. Nickle (Ni+2) ABC transporter (periplasm), EC 3.6.3.24
   ATP C10H12N5O13P3 [cytosol] + H2O [cytosol] + Nickel [cytosol] -> ADP C10H12N5O10P2 [cytosol] + H+ [cytosol] + Nickel [periplasm] + Phosphate [cytosol]
   Genes: PP_3345 or PP_3346

42. Nickel transport via ABC system (uptake, periplasm), EC 3.6.3.24
   ATP C10H12N5O13P3 [cytosol] + H2O [cytosol] + Nickel [periplasm] -> ADP C10H12N5O10P2 [cytosol] + H+ [cytosol] + Nickel [cytosol] + Phosphate [cytosol]
   Genes: PP_2645 or (PP_3342 and PP_3343 and PP_3344 and PP_3345 and PP_3346)

43. Zinc (Zn+2) ABC transporter, efflux (periplasm), EC 3.6.3.5
   ATP C10H12N5O13P3 [cytosol] + H2O [cytosol] + Zinc [cytosol] -> ADP C10H12N5O10P2 [cytosol] + H+ [cytosol] + Phosphate [cytosol] + Zinc [periplasm]
   Genes: PP_0041 or PP_5139

44. Zinc (Zn+2) transport via ABC system (periplasm), EC 3.6.3.5
   ATP C10H12N5O13P3 [cytosol] + H2O [cytosol] + Zinc [periplasm] -> ADP C10H12N5O10P2 [cytosol] + H+ [cytosol] + Phosphate [cytosol] + Zinc [cytosol]
   Genes: (PP_0117 and PP_0118 and PP_0120) or (PP_3801 and PP_3802 and PP_3803)

45. Zinc (Zn+2) transport out via proton antiport (periplasm)
   H+ [periplasm] + Zinc [cytosol] -> H+ [cytosol] + Zinc [periplasm]
   Genes: PP_4774

46. Cobalt (Co+2) transport out via proton antiport (periplasm)
   Co2+ [cytosol] + H+ [periplasm] -> Co2+ [periplasm] + H+ [cytosol]
   Genes: PP_4774

47. Cobalt transport in via permease (no H+)
   Co2+ [periplasm] -> Co2+ [cytosol]
   Genes: PP_1843 or PP_2955

Genes: PP_0928, PP_5139, PP_4774, PP_0586, PP_0238, PP_2765, PP_3219, PP_1078, PP_4881, PP_4882, PP_5195, PP_5196, PP_s0001, PP_1082, PP_2205, PP_5380, PP_4159, PP_4160, PP_4161, PP_1200, PP_0065, PP_3953, PP_4507, PP_0713, PP_3311, PP_5066, PP_5246, PP_2225, PP_2226, PP_2227, PP_2228, PP_2229, PP_2230, PP_1843, PP_4471, PP_2645, PP_3801, PP_3802, PP_3803, PP_3828, PP_3829, PP_3830, PP_1132, PP_3958, PP_2106, PP_5233, PP_3342, PP_3343, PP_3344, PP_3345, PP_3346, PP_1156, PP_2092, PP_1373, PP_4103, PP_2656, PP_2657, PP_2658, PP_2659, PP_5326, PP_5327, PP_5328, PP_5329, PP_0231, PP_0232, PP_0233, PP_0237, PP_0239, PP_0240, PP_4305, PP_5168, PP_5170, PP_5171, PP_5169, PP_0718, PP_1407, PP_0041, PP_0117, PP_0118, PP_0120, PP_3959, PP_2955